978_or_mb1_mdr_rdr_dp_mb2_lib_bz_fix (JorgeAEP/JorgeEspejel_MasterThesis): Amino Acid Metabolism
Organism: an organism or community that the file does not name
8 reactions and 8 genes.
The model file names no subsystems; reactions are grouped by the subsystem or pathway that their identifiers have in BiGG, VMH, KEGG or MetaCyc, so a group may be only a fragment of its pathway.

1. 2-Acetolactate methylmutase (2ACLMM)
   (S)-2-Acetolactate → 2-Oxo-3-hydroxyisovalerate  (cytosol)
   Genes: JMOCGI_04264

2. (R)-2,3-Dihydroxy-3-methylbutanoate:NADP+ oxidoreductase (KARA4)
   (R)-2,3-Dihydroxy-3-methylbutanoate + Nicotinamide adenine dinucleotide phosphate ⇌ 2-Oxo-3-hydroxyisovalerate + H+ + Nicotinamide adenine dinucleotide phosphate - reduced  (cytosol)
   Genes: JMOCGI_04264

3. L-alanine dehydrogenase (ALAD_L), EC 1.4.1.1
   L-Alanine + H2O + Nicotinamide adenine dinucleotide → H+ + Nicotinamide adenine dinucleotide - reduced + Ammonium + Pyruvate  (cytosol)
   Genes: JMOCGI_00017 or JMOCGI_00458
   Rhea 18405, 18406; KEGG R00396; MetaNetX MNXR95687

4. Aspartate transaminase (ASPTA4)
   2-Oxoglutarate + L-Cysteine → L-Glutamate + Mercaptopyruvate  (cytosol)
   Genes: JMOCGI_03497

5. Ornithine transacetylase (ORNTAC), EC 2.3.1.35
   N2-Acetyl-L-ornithine + L-Glutamate ⇌ N-Acetyl-L-glutamate + Ornithine  (cytosol)
   Genes: JMOCGI_04991
   Rhea 15349, 15350; KEGG R02282; MetaNetX MNXR102221

6. L-Aspartate 2-oxoglutarate aminotransferase (LASP2OA)
   L-Arogenate + Oxaloacetate ⇌ L-Aspartate + Prephenate + H+  (cytosol)

7. Pyridoxal-5-phosphate synthase (PLPS)
   Glyceraldehyde 3-phosphate + L-Glutamine + Alpha-D-Ribose 5-phosphate → L-Glutamate + 3 H2O + H+ + Pyridoxal 5'-phosphate + Phosphate  (cytosol)
   Genes: JMOCGI_00453 and JMOCGI_00454
   MetaNetX MNXR103011

8. Phospho-threonine phosphatase (PTHRP)
   H2O + L-Threonine O-3-phosphate ⇌ Phosphate + L-Threonine  (cytosol)
   Genes: JMOCGI_01752

Genes: JMOCGI_04264, JMOCGI_00017, JMOCGI_00458, JMOCGI_03497, JMOCGI_04991, JMOCGI_00453, JMOCGI_00454, JMOCGI_01752